Membrane Lipid Metabolism in an organism or community that the file does not name
Subsystem of iCTH665 (maranasgroup/iCTH669), a genome-scale metabolic model of an organism or community that the file does not name. It holds 11 reactions and 7 genes.
The model file names no subsystems; reactions are grouped by the subsystem or pathway that their identifiers have in BiGG, VMH, KEGG or MetaCyc, so a group may be only a fragment of its pathway.

- S 3 Hydroxydodecanoyl CoA c <=> H2O_c + 2E Dodecenoyl CoA c in the cytosol. 3-hydroxyacyl-CoA dehydratase (3-hydroxydodecanoyl-CoA) (EC 4.2.1.17, 4.2.1.74), encoded by GenBank_Enoyl__CoA_hydratase/isomerase_Clo1313_2312.
- Acetyl CoA c + ATP_c + CO2_c + H2O_c => ADP_c + 2 H plus c + Malonyl CoA c + Phosphate_c in the cytosol. Acetyl-CoA carboxylase (EC 6.4.1.2), encoded by GenBank_carboxyl_transferase_Clo1313_1526.
- Crotonyl CoA c + H2O_c + H plus c <=> 3 Hydroxybutanoyl CoA c in the cytosol. 3-hydroxyacyl-CoA dehydratase (3-hydroxybutanoyl-CoA) (EC 4.2.1.17, 4.2.1.55), encoded by GenBank_Enoyl__CoA_hydratase/isomerase_Clo1313_2312.
- Acetyl ACP c + H plus c + Malonyl acyl carrierprotein c => acyl carrier protein (ACP) + Acetoacetyl ACP c + CO2_c in the cytosol. Beta-ketoacyl-ACP synthase (EC 2.3.1.41, 2.3.1.85, 2.3.1.86, 2.3.1.179), encoded by GenBank_3__oxoacyl__acyl__carrier__protein_synthase_2_Clo1313_1285 or GenBank_3__oxoacyl__acyl__carrier__protein_synthase_III_Clo1313_1281 or GenBank_Beta__ketoacyl__acyl__carrier__protein_synthase_I_Clo1313_2100 or GenBank_Beta__ketoacyl__acyl__carrier__protein_synthase_I_Clo1313_2102.
- acyl carrier protein (ACP) + Acetyl CoA c => Acetyl ACP c + CoA_c in the cytosol. Acetyl-CoA ACP transacylase (EC 2.3.1.38, 2.3.1.85, 2.3.1.86, 2.3.1.180), encoded by GenBank_3__oxoacyl__acyl__carrier__protein_synthase_III_Clo1313_1281 or GenBank_Beta__ketoacyl__acyl__carrier__protein_synthase_I_Clo1313_2100 or GenBank_Beta__ketoacyl__acyl__carrier__protein_synthase_I_Clo1313_2102.
- acyl carrier protein (ACP) + Malonyl CoA c => CoA_c + Malonyl acyl carrierprotein c in the cytosol. Malonyl-CoA-ACP transacylase (EC 2.3.1.39, 2.3.1.85, 2.3.1.86), encoded by GenBank_malonyl_CoA__acyl_carrier_protein_transacylase_Clo1313_1282.
- S 3 Hydroxyhexadecanoyl CoA c <=> H2O_c + 2E Hexadecenoyl CoA c in the cytosol. 3 hydroxyacyl CoA dehydratase  3 hydroxyhexadecanoyl CoA (EC 4.2.1.17, 4.2.1.74), encoded by GenBank_Enoyl__CoA_hydratase/isomerase_Clo1313_2312.
- S 3 Hydroxytetradecanoyl CoA c <=> H2O_c + 2E Tetradecenoyl CoA c in the cytosol. 3-hydroxyacyl-CoA dehydratase (3-hydroxytetradecanoyl-CoA) (EC 4.2.1.17, 4.2.1.74), encoded by GenBank_Enoyl__CoA_hydratase/isomerase_Clo1313_2312.
- S Hydroxydecanoyl CoA c <=> 2E Decenoyl CoA c + H2O_c in the cytosol. 3 hydroxyacyl CoA dehydratase  3 hydroxydecanoyl CoA (EC 4.2.1.17, 4.2.1.74), encoded by GenBank_Enoyl__CoA_hydratase/isomerase_Clo1313_2312.
- S Hydroxyoctanoyl CoA c <=> H2O_c + 2E Octenoyl CoA c in the cytosol. 3-hydroxyacyl-CoA dehydratase (3-hydroxyoctanoyl-CoA) (EC 4.2.1.17, 4.2.1.74), encoded by GenBank_Enoyl__CoA_hydratase/isomerase_Clo1313_2312.
- S Hydroxyhexanoyl CoA c <=> H2O_c + 2E Hexenoyl CoA c in the cytosol. 3-hydroxyacyl-CoA dehydratase (3-hydroxyhexanoyl-CoA) (EC 4.2.1.17, 4.2.1.74), encoded by GenBank_Enoyl__CoA_hydratase/isomerase_Clo1313_2312.

Genes: GenBank_carboxyl_transferase_Clo1313_1526, GenBank_3__oxoacyl__acyl__carrier__protein_synthase_III_Clo1313_1281, GenBank_Beta__ketoacyl__acyl__carrier__protein_synthase_I_Clo1313_2100, GenBank_Beta__ketoacyl__acyl__carrier__protein_synthase_I_Clo1313_2102, GenBank_malonyl_CoA__acyl_carrier_protein_transacylase_Clo1313_1282, GenBank_Enoyl__CoA_hydratase/isomerase_Clo1313_2312, GenBank_3__oxoacyl__acyl__carrier__protein_synthase_2_Clo1313_1285